Phenylalanine metabolism - Brucella canis HSK A52141
KEGG pathway bsk00360
Organism: Brucella canis HSK A52141 (Prokaryotes > Bacteria > Alphaproteobacteria > Brucella)
Projected from a reference pathway through KEGG orthologs, so not all of it need apply to this organism.
Class: Metabolism > Amino acid metabolism

## Reactions
- trans-Cinnamate => cis-3-(3-Carboxyethenyl)-3,5-cyclohexadiene-1,2-diol. trans-Cinnamate + Oxygen + NADH + H+ <=> cis-3-(3-Carboxyethenyl)-3,5-cyclohexadiene-1,2-diol + NAD+ (R06783, EC 1.14.12.19). Catalysed by 3-phenylpropionate/trans-cinnamate dioxygenase ferredoxin reductase component: BCA52141_II0179.
- 5-Carboxy-2-pentenoyl-CoA => (3S)-3-Hydroxyadipyl-CoA. 5-Carboxy-2-pentenoyl-CoA + H2O <=> (3S)-3-Hydroxyadipyl-CoA (R06942, EC 4.2.1.17). Catalysed by enoyl-CoA hydratase: BCA52141_I1702, BCA52141_II0889, BCA52141_II1441.
- (3S)-3-Hydroxyadipyl-CoA => 3-Oxoadipyl-CoA. (3S)-3-Hydroxyadipyl-CoA + NAD+ <=> 3-Oxoadipyl-CoA + NADH + H+ (R06941, EC 1.1.1.157). Catalysed by 3-hydroxybutyryl-CoA dehydrogenase: BCA52141_I2060, BCA52141_II0886, BCA52141_II1443.
- Phenylpropanoate => cis-3-(Carboxy-ethyl)-3,5-cyclo-hexadiene-1,2-diol. Phenylpropanoate + Oxygen + NADH + H+ <=> cis-3-(Carboxy-ethyl)-3,5-cyclo-hexadiene-1,2-diol + NAD+ (R06782, EC 1.14.12.19). Catalysed by 3-phenylpropionate/trans-cinnamate dioxygenase ferredoxin reductase component: BCA52141_II0179.
- Phenylpyruvate <=> L-Phenylalanine. L-Phenylalanine + 2-Oxoglutarate <=> Phenylpyruvate + L-Glutamate (R00694, EC 2.6.1.1, 2.6.1.9). Catalysed by aspartate aminotransferase: BCA52141_I2793; histidinol-phosphate aminotransferase: BCA52141_I0697, BCA52141_I2025.
- D-Phenylalanine => Phenylpyruvate. D-Phenylalanine + H2O + Quinone <=> Phenylpyruvate + Ammonia + Hydroquinone (R01374, EC 1.4.5.1). Catalysed by D-amino-acid dehydrogenase: BCA52141_II1713.
- D-Phenylalanine <=> Phenylpyruvate. D-Phenylalanine + 2-Oxoglutarate <=> Phenylpyruvate + D-Glutamate (R01582, EC 2.6.1.21). Catalysed by D-alanine transaminase: BCA52141_II1692.
- 2-Phenylacetamide => Phenylacetic acid. 2-Phenylacetamide + H2O <=> Phenylacetic acid + Ammonia (R02540, EC 3.5.1.4). Catalysed by amidase: BCA52141_II1082, BCA52141_II1416.
